CoA synthesis in Streptococcus sanguinis SK355
Subsystem of AGORA2 Streptococcus sanguinis SK355, a genome-scale metabolic model of Streptococcus sanguinis SK355, version 2.01. It holds 10 reactions and 13 genes.

1. 2 dehydropantoate formaldehyde lyase 3 methyl 2 oxobutanoate forming (2DHPL)
   2-Dehydropantoate <=> 3-methyl-2-oxobutanoate + formaldehyde  (cytosol)
   Genes: WP_002928661.1 or HMPREF9389_RS08280

2. acyl-carrier protein synthase (ACPS1), EC 2.7.8.7
   apoprotein + CoA => acyl carrier protein + H+ + adenosine 3,5-bismonophosphate(4-)  (cytosol)
   Genes: HMPREF9389_RS05900 or (WP_032906517.1 or HMPREF9389_RS03480)

3. 2 dehydropantoate 2 reductase (DPRr), EC 1.1.1.169
   2-Dehydropantoate + H+ + NADPH <=> NADP+ + (R)-Pantoate  (cytosol)
   Genes: WP_002927675.1 or HMPREF9389_RS10565

4. Pantothenate Kinase (PNTK), EC 2.7.1.33
   ATP + (R)-Pantothenate => D-4-Phosphopantothenate + ADP + H+  (cytosol)
   Genes: 888816.3.1548_8.peg

5. Phosphopantothenate-Cysteine Ligase (PPNCL3), EC 6.3.2.-, 6.3.2.5
   D-4-Phosphopantothenate + ATP + L-cysteine => N-((R)-4-Phosphopantothenoyl)-L-cysteine + AMP + H+ + Diphosphate  (cytosol)
   Genes: HMPREF9389_RS02810

6. Phosphopantothenoylcysteine Decarboxylase (PPCDC), EC 4.1.1.36
   N-((R)-4-Phosphopantothenoyl)-L-cysteine + H+ => CO2 + Pantetheine 4-phosphate  (cytosol)
   Genes: 888816.3.1703.peg

7. Phosphopantetheine Adenylyltransferase (Ec 2.7.7.3) (PTPAT)
   ATP + H+ + Pantetheine 4-phosphate => Dephospho-CoA + Diphosphate  (cytosol)
   Genes: 888816.3.1134_15.peg

8. Dephospho Coenzyme A Kinase (DPCOAK), EC 2.7.1.24
   ATP + Dephospho-CoA => ADP + CoA + H+  (cytosol)
   Genes: 888816.3.2064_12.peg

9. ATP:Pantothenate 4-Phosphotransferase (r0578), EC 2.7.1.33
   ATP + pantetheine <=> ADP + H+ + Pantetheine 4-phosphate  (cytosol)
   Genes: 888816.3.1548_8.peg

10. (R)-4-Phosphopantothenate:L-Cysteine Ligase Ec:6.3.2.5 (r0671)
   D-4-Phosphopantothenate + CTP + L-cysteine => N-((R)-4-Phosphopantothenoyl)-L-cysteine + CMP + H+ + Diphosphate  (cytosol)
   Genes: 888816.3.1702.peg

Genes: WP_002928661.1, HMPREF9389_RS08280, HMPREF9389_RS05900, WP_032906517.1, HMPREF9389_RS03480, 888816.3.2064_12.peg, WP_002927675.1, HMPREF9389_RS10565, 888816.3.1548_8.peg, 888816.3.1703.peg, HMPREF9389_RS02810, 888816.3.1134_15.peg, 888816.3.1702.peg